Biosynthesis of siderophore group nonribosomal peptides in Beutenbergia cavernae (strain ATCC BAA-8 / DSM 12333 / NBRC 16432)
Subsystem of Path2Models BMID000000141487, a genome-scale metabolic model of Beutenbergia cavernae (strain ATCC BAA-8 / DSM 12333 / NBRC 16432). It holds 1 reaction and 2 genes.
The model assigns no subsystems; reactions are grouped by the KEGG pathway of their KEGG reaction, so a group may be only a fragment of its pathway. Arrows are two-way because the pipeline did not curate directions.

reaction | equation | compartment | EC | gene rule | PMID
chorismate hydroxymutase | chorismate(2-) <=> isochorismate(2-) | intracellular | 5.4.4.2, 5.4.99.6 | Bcav_3233 or MetaCyc_GI1Z_3281_MONOMER | -